# Metabolic pathways - Komagataeibacter sucrofermentans (part 3 of 6)
KEGG pathway ksu01100
Organism: Komagataeibacter sucrofermentans (Prokaryotes > Bacteria > Alphaproteobacteria > Komagataeibacter)
Genes are placed on KEGG's reference pathway by orthology. The organism may not use every step.

## Phosphatidylcholine (PC) biosynthesis, PE => PC (module M00091, complete in this genome)
Step 2: Phosphatidyl-N-methylethanolamine <=> Phosphatidyl-N-dimethylethanolamine. S-Adenosyl-L-methionine + Phosphatidyl-N-methylethanolamine <=> S-Adenosyl-L-homocysteine + Phosphatidyl-N-dimethylethanolamine (R03424, EC 2.1.1.71). Catalysed by phosphatidylethanolamine/phosphatidyl-N-methylethanolamine N-methyltransferase: ACM0P6_12920.
Step 3: Phosphatidyl-N-dimethylethanolamine <=> Phosphatidylcholine. S-Adenosyl-L-methionine + Phosphatidyl-N-dimethylethanolamine <=> S-Adenosyl-L-homocysteine + Phosphatidylcholine (R01320, EC 2.1.1.71). Catalysed by phosphatidylethanolamine/phosphatidyl-N-methylethanolamine N-methyltransferase: ACM0P6_12920.

## Phosphatidylethanolamine (PE) biosynthesis, PA => PS => PE (module M00093, complete in this genome)
Step 1: Phosphatidate <=> CDP-diacylglycerol. CTP + Phosphatidate <=> Diphosphate + CDP-diacylglycerol (R01799, EC 2.7.7.41). Catalysed by phosphatidate cytidylyltransferase: ACM0P6_12705.
Step 2: CDP-diacylglycerol <=> Phosphatidylserine. CDP-diacylglycerol + L-Serine <=> CMP + Phosphatidylserine (R01800, EC 2.7.8.8). Catalysed by CDP-diacylglycerol---serine O-phosphatidyltransferase: ACM0P6_05730, ACM0P6_10645.
Step 3: Phosphatidylserine <=> Phosphatidylethanolamine. Phosphatidylserine <=> Phosphatidylethanolamine + CO2 (R02055, EC 4.1.1.65). Catalysed by phosphatidylserine decarboxylase: ACM0P6_05725, ACM0P6_10640.

## Arginine biosynthesis, ornithine => arginine (module M00844, complete in this genome)
Step 1: Carbamoyl phosphate + L-Ornithine <=> L-Citrulline. Carbamoyl phosphate + L-Ornithine <=> Orthophosphate + L-Citrulline (R01398, EC 2.1.3.3). Catalysed by ornithine carbamoyltransferase: argF (ACM0P6_07300).
Step 2: L-Citrulline + L-Aspartate <=> N-(L-Arginino)succinate. ATP + L-Citrulline + L-Aspartate <=> AMP + Diphosphate + N-(L-Arginino)succinate (R01954, EC 6.3.4.5). Catalysed by argininosuccinate synthase: ACM0P6_03800.
Step 3: N-(L-Arginino)succinate <=> L-Arginine + Fumarate. N-(L-Arginino)succinate <=> Fumarate + L-Arginine (R01086, EC 4.3.2.1). Catalysed by argininosuccinate lyase: argH (ACM0P6_00085).

## GDP-Man biosynthesis, Fru-6P => GDP-Man (module M01000, complete in this genome)
Step 1: D-Fructose 6-phosphate <=> D-Mannose 6-phosphate. D-Mannose 6-phosphate <=> D-Fructose 6-phosphate (R00772, EC 5.3.1.8). Catalysed by mannose-1-phosphate guanylyltransferase / mannose-6-phosphate isomerase: ACM0P6_11585, ACM0P6_13855.
Step 2: D-Mannose 6-phosphate <=> D-Mannose 1-phosphate (R01818, EC 5.4.2.8). Catalysed by phosphomannomutase: pgmG (ACM0P6_03290), ACM0P6_04525.
Step 3: D-Mannose 1-phosphate <=> GDP-mannose. GTP + D-Mannose 1-phosphate <=> Diphosphate + GDP-mannose (R00885, EC 2.7.7.13). Catalysed by mannose-1-phosphate guanylyltransferase / mannose-6-phosphate isomerase: ACM0P6_11585, ACM0P6_13855.

## Glutathione biosynthesis, glutamate => glutathione (module M00118, complete in this genome)
Step 1: L-Glutamate <=> gamma-L-Glutamyl-L-cysteine. ATP + L-Glutamate + L-Cysteine <=> ADP + Orthophosphate + gamma-L-Glutamyl-L-cysteine (R00894, EC 6.3.2.2). Catalysed by glutamate---cysteine ligase: ACM0P6_03640.
Step 2: gamma-L-Glutamyl-L-cysteine <=> Glutathione. ATP + gamma-L-Glutamyl-L-cysteine + Glycine <=> ADP + Orthophosphate + Glutathione (R00497, EC 6.3.2.3). Catalysed by glutathione synthase: gshB (ACM0P6_12915).

## Phosphate acetyltransferase-acetate kinase pathway, acetyl-CoA => acetate (module M00579, complete in this genome)
Step 1: Acetyl-CoA <=> Acetyl phosphate. Acetyl-CoA + Orthophosphate <=> CoA + Acetyl phosphate (R00230, EC 2.3.1.8). Catalysed by phosphate acetyltransferase: ACM0P6_12640.
Step 2: Acetyl phosphate <=> Acetate. ATP + Acetate <=> ADP + Acetyl phosphate (R00315, EC 2.7.2.1). Catalysed by acetate kinase: ACM0P6_09260.

## Proline degradation, proline => glutamate (module M00970, complete in this genome)
Step 1: L-Proline <=> (S)-1-Pyrroline-5-carboxylate. L-Proline + Quinone <=> (S)-1-Pyrroline-5-carboxylate + Hydroquinone (R01253, EC 1.5.5.2). Catalysed by RHH-type transcriptional regulator, proline utilization regulon repressor / proline dehydrogenase / delta 1-pyrroline-5-carboxylate dehydrogenase: putA (ACM0P6_00375).
Step 2: (S)-1-Pyrroline-5-carboxylate <=> L-Glutamate 5-semialdehyde. L-Glutamate 5-semialdehyde <=> (S)-1-Pyrroline-5-carboxylate + H2O (R03314). Non-enzymatic.
Step 3: L-Glutamate 5-semialdehyde <=> L-Glutamate. L-Glutamate 5-semialdehyde + NADP+ + H2O <=> L-Glutamate + NADPH + H+ (R13148, EC 1.2.1.88). Catalysed by RHH-type transcriptional regulator, proline utilization regulon repressor / proline dehydrogenase / delta 1-pyrroline-5-carboxylate dehydrogenase: putA.

## UDP-GlcA/GalA biosynthesis, UDP-Glc => UDP-GlcA => UDP-GalA (module M00999, complete in this genome)
Step 1: UDP-glucose <=> UDP-glucuronate. UDP-glucose + H2O + 2 NAD+ <=> UDP-glucuronate + 2 NADH + 2 H+ (R00286, EC 1.1.1.22). Catalysed by UDPglucose 6-dehydrogenase: ACM0P6_13845.
Step 2: UDP-glucuronate <=> UDP-D-galacturonate (R01385, EC 5.1.3.6). Catalysed by UDP-glucuronate 4-epimerase: ACM0P6_06760.

## Cobalamin biosynthesis, anaerobic, uroporphyrinogen III => sirohydrochlorin => cobyrinate a,c-diamide (module M00924, partly present)
Step 1: Uroporphyrinogen III <=> Precorrin 2. 2 S-Adenosyl-L-methionine + Uroporphyrinogen III <=> 2 S-Adenosyl-L-homocysteine + Precorrin 2 (R03194, EC 2.1.1.107). Catalysed by uroporphyrin-III C-methyltransferase / precorrin-2 dehydrogenase / sirohydrochlorin ferrochelatase: cysG (ACM0P6_08325).
Step 2: Precorrin 2 <=> Sirohydrochlorin. Precorrin 2 + NAD+ <=> Sirohydrochlorin + NADH + H+ (R03947, EC 1.3.1.76). Catalysed by uroporphyrin-III C-methyltransferase / precorrin-2 dehydrogenase / sirohydrochlorin ferrochelatase: cysG.
Step 3: Sirohydrochlorin <=> Cobalt-sirohydrochlorin. Reaction R05807. No gene is listed for this step.
Step 4: Cobalt-sirohydrochlorin <=> Cobalt-factor III. Cobalt-sirohydrochlorin + S-Adenosyl-L-methionine <=> Cobalt-factor III + S-Adenosyl-L-homocysteine (R05808, EC 2.1.1.151). Catalysed by precorrin-2/cobalt-factor-2 C20-methyltransferase: ACM0P6_10425.
Step 5: Cobalt-factor III <=> Cobalt-precorrin 4. S-Adenosyl-L-methionine + Cobalt-factor III + Reduced acceptor <=> S-Adenosyl-L-homocysteine + Cobalt-precorrin 4 + Acceptor (R11580, EC 2.1.1.272). Catalysed by precorrin-3B C17-methyltransferase / cobalt-factor III methyltransferase: cobJ (ACM0P6_10420).
Step 6: Cobalt-precorrin 4 <=> Cobalt-precorrin 5A. Cobalt-precorrin 4 + S-Adenosyl-L-methionine <=> Cobalt-precorrin 5A + S-Adenosyl-L-homocysteine (R05810, EC 2.1.1.271). Catalysed by precorrin-4/cobalt-precorrin-4 C11-methyltransferase: cobM (ACM0P6_10400).
Step 7: Cobalt-precorrin 5A <=> Cobalt-precorrin 5B. Cobalt-precorrin 5A + H2O <=> Cobalt-precorrin 5B + Acetaldehyde (R07772, EC 3.7.1.12). Catalysed by cobalt-precorrin 5A hydrolase: ACM0P6_10405.
Step 8: Cobalt-precorrin 5B <=> Cobalt-precorrin 6. Cobalt-precorrin 5B + S-Adenosyl-L-methionine <=> Cobalt-precorrin 6 + S-Adenosyl-L-homocysteine (R07773, EC 2.1.1.195). Catalysed by cobalt-precorrin-5B (C1)-methyltransferase: ACM0P6_10395.
Step 9: Cobalt-precorrin 6 <=> Cobalt-dihydro-precorrin 6. Cobalt-precorrin 6 + NADH + H+ <=> Cobalt-dihydro-precorrin 6 + NAD+ (R05812, EC 1.3.1.106). Catalysed by precorrin-6A/cobalt-precorrin-6A reductase: ACM0P6_10415.
Step 10: Cobalt-dihydro-precorrin 6 <=> Cobalt-precorrin 7. Cobalt-dihydro-precorrin 6 + S-Adenosyl-L-methionine <=> Cobalt-precorrin 7 + S-Adenosyl-L-homocysteine + CO2 (R07774, EC 2.1.1.196). Catalysed by precorrin-6B C5,15-methyltransferase / cobalt-precorrin-6B C5,C15-methyltransferase: cbiE (ACM0P6_10410).
Step 11: Cobalt-precorrin 7 <=> Cobalt-precorrin 8. Cobalt-precorrin 7 + S-Adenosyl-L-methionine <=> Cobalt-precorrin 8 + S-Adenosyl-L-homocysteine (R07775, EC 2.1.1.289). Catalysed by precorrin-6B C5,15-methyltransferase / cobalt-precorrin-6B C5,C15-methyltransferase: cbiE.
Step 12: Cobalt-precorrin 8 <=> Cobyrinate (R05814, EC 5.4.99.60). Catalysed by precorrin-8X/cobalt-precorrin-8 methylmutase: ACM0P6_10430.
Step 13: Cobyrinate <=> Cob(II)yrinate a,c diamide. Cobyrinate + 2 L-Glutamine + 2 ATP + 2 H2O <=> Cob(II)yrinate a,c diamide + 2 L-Glutamate + 2 ADP + 2 Orthophosphate (R05815, EC 6.3.5.11). Catalysed by cobyrinic acid a,c-diamide synthase: ACM0P6_10390.

## Reductive pentose phosphate cycle (Calvin cycle) (module M00165, partly present)
Step 1: CO2 + D-Ribulose 1,5-bisphosphate <=> 3-Phospho-D-glycerate. Reaction R00024. No gene is listed for this step.
Step 2: 3-Phospho-D-glycerate <=> 3-Phospho-D-glyceroyl phosphate. Reaction R01512 (ACM0P6_12105), as in step 3 of module M00002.
Step 3: 3-Phospho-D-glyceroyl phosphate <=> D-Glyceraldehyde 3-phosphate. Reaction R01061 (gap), as in step 2 of module M00002.
Step 4: D-Glyceraldehyde 3-phosphate <=> Glycerone phosphate. Reaction R01015 (tpiA), as in step 1 of module M00002.
Step 5: D-Glyceraldehyde 3-phosphate + Glycerone phosphate <=> D-Fructose 1,6-bisphosphate. D-Fructose 1,6-bisphosphate <=> Glycerone phosphate + D-Glyceraldehyde 3-phosphate (R01068, EC 4.1.2.13). Catalysed by fructose-bisphosphate aldolase, class I: ACM0P6_15480; fructose-bisphosphate aldolase, class II: fbaA (ACM0P6_01205); fructose-bisphosphate aldolase, class I: ACM0P6_11015.
Step 6: D-Fructose 1,6-bisphosphate <=> D-Fructose 6-phosphate. D-Fructose 1,6-bisphosphate + H2O <=> D-Fructose 6-phosphate + Orthophosphate (R00762, EC 3.1.3.11). Catalysed by fructose-1,6-bisphosphatase II: glpX (ACM0P6_01200).
Step 7: D-Fructose 6-phosphate + D-Glyceraldehyde 3-phosphate <=> D-Erythrose 4-phosphate + D-Xylulose 5-phosphate. Reaction R01067 (tkt, ACM0P6_12115), as in step 8 of module M00004.
Step 8: D-Erythrose 4-phosphate + Glycerone phosphate <=> Sedoheptulose 1,7-bisphosphate. Sedoheptulose 1,7-bisphosphate <=> Glycerone phosphate + D-Erythrose 4-phosphate (R01829, EC 4.1.2.13). Catalysed by fructose-bisphosphate aldolase, class I: ACM0P6_15480; fructose-bisphosphate aldolase, class II: fbaA; fructose-bisphosphate aldolase, class I: ACM0P6_11015.
Step 9: From the product of step 7: D-Erythrose 4-phosphate + D-Fructose 6-phosphate <=> Sedoheptulose 7-phosphate + D-Glyceraldehyde 3-phosphate. Reaction R08575 (ACM0P6_10895), as in step 7 of module M00004.
Step 10: From the product of step 8: Sedoheptulose 1,7-bisphosphate <=> Sedoheptulose 7-phosphate. Reaction R01845. No gene is listed for this step.
Step 11: Sedoheptulose 7-phosphate + D-Glyceraldehyde 3-phosphate <=> D-Ribose 5-phosphate + D-Xylulose 5-phosphate. Reaction R01641 (tkt, ACM0P6_12115), as in step 6 of module M00004.
Step 12: D-Ribose 5-phosphate <=> D-Ribulose 5-phosphate. Reaction R01056 (rpiA), as in step 5 of module M00004.
Step 13: From the product of step 11: D-Xylulose 5-phosphate <=> D-Ribulose 5-phosphate. Reaction R01529 (rpe), as in step 4 of module M00004.
Step 14: D-Ribulose 5-phosphate <=> D-Ribulose 1,5-bisphosphate. Reaction R01523. No gene is listed for this step.

## Cobalamin biosynthesis, aerobic, uroporphyrinogen III => precorrin 2 => cobyrinate a,c-diamide (module M00925, partly present)
Step 1: Uroporphyrinogen III <=> Precorrin 2. Reaction R03194 (cysG), as in step 1 of module M00924.
Step 2: Precorrin 2 <=> Precorrin 3A. S-Adenosyl-L-methionine + Precorrin 2 <=> S-Adenosyl-L-homocysteine + Precorrin 3A + H+ (R03948, EC 2.1.1.130). Catalysed by precorrin-2/cobalt-factor-2 C20-methyltransferase: ACM0P6_10425.
Step 3: Precorrin 3A <=> Precorrin 3B. Precorrin 3A + Oxygen + NADH + H+ <=> Precorrin 3B + NAD+ + H2O (R05217, EC 1.14.13.83). Catalysed by precorrin-3B synthase: cobG (ACM0P6_10435).
Step 4: Precorrin 3B <=> Precorrin 4. S-Adenosyl-L-methionine + Precorrin 3B <=> S-Adenosyl-L-homocysteine + Precorrin 4 (R05180, EC 2.1.1.131). Catalysed by precorrin-3B C17-methyltransferase / cobalt-factor III methyltransferase: cobJ.
Step 5: Precorrin 4 <=> Precorrin 5. S-Adenosyl-L-methionine + Precorrin 4 <=> S-Adenosyl-L-homocysteine + Precorrin 5 (R05181, EC 2.1.1.133). Catalysed by precorrin-4/cobalt-precorrin-4 C11-methyltransferase: cobM.
Step 6: Precorrin 5 <=> Precorrin 6X. Reaction R05219. No gene is listed for this step.
Step 7: Precorrin 6X <=> Precorrin 6Y. Precorrin 6Y + NADP+ <=> Precorrin 6X + NADPH + H+ (R05150, EC 1.3.1.54). Catalysed by precorrin-6A/cobalt-precorrin-6A reductase: ACM0P6_10415.
Step 8: Precorrin 6Y <=> Precorrin 8X. 2 S-Adenosyl-L-methionine + Precorrin 6Y <=> 2 S-Adenosyl-L-homocysteine + Precorrin 8X + CO2 (R05149, EC 2.1.1.132). Catalysed by precorrin-6B C5,15-methyltransferase / cobalt-precorrin-6B C5,C15-methyltransferase: cbiE.
Step 9: Precorrin 8X <=> Hydrogenobyrinate (R05177, EC 5.4.99.61). Catalysed by precorrin-8X/cobalt-precorrin-8 methylmutase: ACM0P6_10430.
Step 10: Hydrogenobyrinate <=> Hydrogenobyrinate a,c diamide. Hydrogenobyrinate + 2 L-Glutamine + 2 ATP + 2 H2O <=> Hydrogenobyrinate a,c diamide + 2 Orthophosphate + 2 L-Glutamate + 2 ADP (R05224, EC 6.3.5.9). Catalysed by cobyrinic acid a,c-diamide synthase: ACM0P6_10390.
Step 11: Hydrogenobyrinate a,c diamide <=> Cob(II)yrinate a,c diamide. Hydrogenobyrinate a,c diamide + Cobalt ion + ATP + H2O <=> Cob(II)yrinate a,c diamide + Orthophosphate + ADP + H+ (R05227, EC 6.6.1.2). Catalysed by cobaltochelatase CobN: cobN (ACM0P6_10440); cobaltochelatase CobS: cobS (ACM0P6_03255); cobaltochelatase CobT: ACM0P6_03250.

## Tetrahydrofolate biosynthesis, GTP => THF (module M00126, partly present)
Step 1: GTP <=> Formamidopyrimidine nucleoside triphosphate. Reaction R00428 (folE), as in step 1 of module M00988.
Step 2: Formamidopyrimidine nucleoside triphosphate <=> 2,5-Diaminopyrimidine nucleoside triphosphate. Reaction R05046 (folE), as in step 2 of module M00988.
Step 3: 2,5-Diaminopyrimidine nucleoside triphosphate <=> 2,5-Diamino-6-(5'-triphosphoryl-3',4'-trihydroxy-2'-oxopentyl)-amino-4-oxopyrimidine. Reaction R05048 (folE), as in step 3 of module M00988.
Step 4: 2,5-Diamino-6-(5'-triphosphoryl-3',4'-trihydroxy-2'-oxopentyl)-amino-4-oxopyrimidine <=> 7,8-Dihydroneopterin 3'-triphosphate. Reaction R04639 (folE), as in step 4 of module M00988.
Step 5: 7,8-Dihydroneopterin 3'-triphosphate <=> Dihydroneopterin phosphate. Reaction R04638. No gene is listed for this step.
Step 6: Dihydroneopterin phosphate <=> 7,8-Dihydroneopterin. Reaction R04621. No gene is listed for this step.
Step 7: 7,8-Dihydroneopterin <=> 6-(Hydroxymethyl)-7,8-dihydropterin. 7,8-Dihydroneopterin <=> Glycolaldehyde + 6-(Hydroxymethyl)-7,8-dihydropterin (R03504, EC 4.1.2.25). Catalysed by 7,8-dihydroneopterin aldolase/epimerase/oxygenase: folB (ACM0P6_06415).
Step 8: 6-(Hydroxymethyl)-7,8-dihydropterin <=> 6-Hydroxymethyl-7,8-dihydropterin diphosphate. ATP + 6-(Hydroxymethyl)-7,8-dihydropterin <=> AMP + 6-Hydroxymethyl-7,8-dihydropterin diphosphate (R03503, EC 2.7.6.3). Catalysed by 2-amino-4-hydroxy-6-hydroxymethyldihydropteridine diphosphokinase: folK (ACM0P6_12655).
Step 9: From the product of step 7: 6-(Hydroxymethyl)-7,8-dihydropterin <=> Dihydropteroate. 6-(Hydroxymethyl)-7,8-dihydropterin + 4-Aminobenzoate <=> Dihydropteroate + H2O (R03066, EC 2.5.1.15). Catalysed by dihydropteroate synthase: folP (ACM0P6_07645).
Step 10: From the product of step 8: 6-Hydroxymethyl-7,8-dihydropterin diphosphate <=> Dihydropteroate. 6-Hydroxymethyl-7,8-dihydropterin diphosphate + 4-Aminobenzoate <=> Diphosphate + Dihydropteroate (R03067, EC 2.5.1.15). Catalysed by dihydropteroate synthase: folP.
Step 11: Dihydropteroate <=> Dihydrofolate. ATP + Dihydropteroate + L-Glutamate <=> ADP + Orthophosphate + Dihydrofolate (R02237, EC 6.3.2.12, 6.3.2.17). Catalysed by dihydrofolate synthase / folylpolyglutamate synthase: ACM0P6_09775.
Step 12: Dihydrofolate <=> Tetrahydrofolate. Reaction R00936 or R00939. No gene is listed for this step.

## Methionine salvage pathway (module M00034, partly present)
Step 1: L-Methionine <=> S-Adenosyl-L-methionine. Orthophosphate + Diphosphate + S-Adenosyl-L-methionine <=> ATP + L-Methionine + H2O (R00177, EC 2.5.1.6). Catalysed by S-adenosylmethionine synthetase: metK (ACM0P6_09710).
Step 2: S-Adenosyl-L-methionine <=> S-Adenosylmethioninamine. S-Adenosyl-L-methionine + H+ <=> S-Adenosylmethioninamine + CO2 (R00178, EC 4.1.1.50). Catalysed by S-adenosylmethionine decarboxylase: speD (ACM0P6_12000).
Step 3: S-Adenosylmethioninamine <=> 5'-Methylthioadenosine. S-Adenosylmethioninamine + Putrescine <=> 5'-Methylthioadenosine + Spermidine (R01920, EC 2.5.1.16). Catalysed by spermidine synthase: speE (ACM0P6_12005).
Step 4: 5'-Methylthioadenosine <=> 5-Methylthio-D-ribose. Reaction R01401. No gene is listed for this step.
Step 5: 5-Methylthio-D-ribose <=> S-Methyl-5-thio-D-ribose 1-phosphate. ATP + 5-Methylthio-D-ribose <=> ADP + S-Methyl-5-thio-D-ribose 1-phosphate (R04143, EC 2.7.1.100). Catalysed by 5-methylthioribose kinase: mtnK (ACM0P6_03130).
Alternative to steps 4-5: 5'-Methylthioadenosine <=> S-Methyl-5-thio-D-ribose 1-phosphate. 5'-Methylthioadenosine + Orthophosphate <=> Adenine + S-Methyl-5-thio-D-ribose 1-phosphate (R01402, EC 2.4.2.28). Catalysed by 5'-methylthioadenosine phosphorylase: ACM0P6_13060; purine-nucleoside/S-methyl-5'-thioadenosine phosphorylase / adenosine deaminase: pgeF (ACM0P6_11375).
Step 6: S-Methyl-5-thio-D-ribose 1-phosphate <=> S-Methyl-5-thio-D-ribulose 1-phosphate (R04420, EC 5.3.1.23). Catalysed by methylthioribose-1-phosphate isomerase: mtnA (ACM0P6_12385).
Step 7: S-Methyl-5-thio-D-ribulose 1-phosphate <=> 2,3-Diketo-5-methylthiopentyl-1-phosphate. S-Methyl-5-thio-D-ribulose 1-phosphate <=> 2,3-Diketo-5-methylthiopentyl-1-phosphate + H2O (R07392, EC 4.2.1.109). Catalysed by methylthioribulose-1-phosphate dehydratase: ACM0P6_07270.
Step 8: 2,3-Diketo-5-methylthiopentyl-1-phosphate <=> 2-Hydroxy-3-keto-5-methylthiopentenyl-1-phosphate. Reaction R07393. No gene is listed for this step.
Step 9: 2-Hydroxy-3-keto-5-methylthiopentenyl-1-phosphate <=> 1,2-Dihydroxy-5-(methylthio)pent-1-en-3-one. Reaction R07394. No gene is listed for this step.
Alternative to steps 8-9: 2,3-Diketo-5-methylthiopentyl-1-phosphate <=> 1,2-Dihydroxy-5-(methylthio)pent-1-en-3-one. 2,3-Diketo-5-methylthiopentyl-1-phosphate + H2O <=> 1,2-Dihydroxy-5-(methylthio)pent-1-en-3-one + Orthophosphate (R07395, EC 3.1.3.77). Catalysed by enolase-phosphatase E1: mtnC (ACM0P6_07260).
Step 10: 1,2-Dihydroxy-5-(methylthio)pent-1-en-3-one <=> 4-Methylthio-2-oxobutanoic acid. 1,2-Dihydroxy-5-(methylthio)pent-1-en-3-one + Oxygen <=> 4-Methylthio-2-oxobutanoic acid + Formate (R07364, EC 1.13.11.54). Catalysed by 1,2-dihydroxy-3-keto-5-methylthiopentene dioxygenase: ACM0P6_07265.
Step 11: 4-Methylthio-2-oxobutanoic acid => L-Methionine. Reaction R07396 or R12507. No gene is listed for this step.

## KDO2-lipid A biosynthesis, Raetz pathway, LpxL-LpxM type (module M00060, partly present)
Step 1: UDP-N-acetyl-alpha-D-glucosamine <=> UDP-3-O-(3-hydroxytetradecanoyl)-N-acetylglucosamine. (3R)-3-Hydroxytetradecanoyl-[acyl-carrier protein] + UDP-N-acetyl-alpha-D-glucosamine <=> Acyl-carrier protein + UDP-3-O-(3-hydroxytetradecanoyl)-N-acetylglucosamine (R04567, EC 2.3.1.129). Catalysed by UDP-N-acetylglucosamine acyltransferase: lpxA (ACM0P6_12740).
Step 2: UDP-3-O-(3-hydroxytetradecanoyl)-N-acetylglucosamine <=> UDP-3-O-(3-hydroxytetradecanoyl)-D-glucosamine. UDP-3-O-(3-hydroxytetradecanoyl)-N-acetylglucosamine + H2O <=> UDP-3-O-(3-hydroxytetradecanoyl)-D-glucosamine + Acetate (R04587, EC 3.5.1.108). Catalysed by UDP-3-O-[3-hydroxymyristoyl] N-acetylglucosamine deacetylase: lpxC (ACM0P6_04780).
Step 3: UDP-3-O-(3-hydroxytetradecanoyl)-D-glucosamine <=> UDP-2,3-bis(3-hydroxytetradecanoyl)glucosamine. UDP-3-O-(3-hydroxytetradecanoyl)-D-glucosamine + (3R)-3-Hydroxytetradecanoyl-[acyl-carrier protein] <=> UDP-2,3-bis(3-hydroxytetradecanoyl)glucosamine + Acyl-carrier protein (R04550, EC 2.3.1.191). Catalysed by UDP-3-O-[3-hydroxymyristoyl] glucosamine N-acyltransferase: lpxD (ACM0P6_12730).
Step 4: UDP-2,3-bis(3-hydroxytetradecanoyl)glucosamine <=> Lipid X. UDP-2,3-bis(3-hydroxytetradecanoyl)glucosamine + H2O <=> UMP + Lipid X (R04549, EC 3.6.1.54). Catalysed by UDP-2,3-diacylglucosamine hydrolase: ACM0P6_12745.
Step 5: UDP-2,3-bis(3-hydroxytetradecanoyl)glucosamine + Lipid X <=> Lipid A disaccharide. UDP-2,3-bis(3-hydroxytetradecanoyl)glucosamine + Lipid X <=> UDP + Lipid A disaccharide (R04606, EC 2.4.1.182). Catalysed by lipid-A-disaccharide synthase: lpxB (ACM0P6_03710).
Step 6: Lipid A disaccharide <=> 2,3,2'3'-Tetrakis(3-hydroxytetradecanoyl)-D-glucosaminyl-1,6-beta-D-glucosamine 1,4'-bisphosphate. ATP + Lipid A disaccharide <=> ADP + 2,3,2'3'-Tetrakis(3-hydroxytetradecanoyl)-D-glucosaminyl-1,6-beta-D-glucosamine 1,4'-bisphosphate (R04657, EC 2.7.1.130). Catalysed by tetraacyldisaccharide 4'-kinase: lpxK (ACM0P6_03605).
Step 7: 2,3,2'3'-Tetrakis(3-hydroxytetradecanoyl)-D-glucosaminyl-1,6-beta-D-glucosamine 1,4'-bisphosphate <=> 3-Deoxy-D-manno-octulosonyl-lipid IV(A). 2,3,2'3'-Tetrakis(3-hydroxytetradecanoyl)-D-glucosaminyl-1,6-beta-D-glucosamine 1,4'-bisphosphate + CMP-3-deoxy-D-manno-octulosonate <=> 3-Deoxy-D-manno-octulosonyl-lipid IV(A) + CMP (R04658, EC 2.4.99.12). Catalysed by 3-deoxy-D-manno-octulosonic-acid transferase: ACM0P6_03600.
Step 8: 3-Deoxy-D-manno-octulosonyl-lipid IV(A) <=> KDO2-lipid IVA. 3-Deoxy-D-manno-octulosonyl-lipid IV(A) + CMP-3-deoxy-D-manno-octulosonate <=> KDO2-lipid IVA + CMP (R05074, EC 2.4.99.13). Catalysed by 3-deoxy-D-manno-octulosonic-acid transferase: ACM0P6_03600.
Step 9: KDO2-lipid IVA <=> Lauroyl-KDO2-lipid IV(A). Dodecanoyl-[acyl-carrier protein] + KDO2-lipid IVA <=> Lauroyl-KDO2-lipid IV(A) + Acyl-carrier protein (R05146, EC 2.3.1.241). Catalysed by Kdo2-lipid IVA lauroyltransferase/acyltransferase: ACM0P6_03610.
Step 10: Lauroyl-KDO2-lipid IV(A) <=> KDO2-lipid A. Reaction R05075. No gene is listed for this step.

## Heme biosynthesis, plants and bacteria, glutamate => heme (module M00121, partly present)
Step 1: L-Glutamate <=> L-Glutamyl-tRNA(Glu). tRNA(Glu) + L-Glutamate + ATP <=> L-Glutamyl-tRNA(Glu) + Diphosphate + AMP (R05578, EC 6.1.1.17). Catalysed by glutamyl-tRNA synthetase: gltX (ACM0P6_07155), gltX (ACM0P6_12490).
Step 2: L-Glutamyl-tRNA(Glu) <=> (S)-4-Amino-5-oxopentanoate. Reaction R04109. No gene is listed for this step.
Step 3: (S)-4-Amino-5-oxopentanoate <=> 5-Aminolevulinate. Reaction R02272. No gene is listed for this step.
Step 4: 5-Aminolevulinate <=> Porphobilinogen. 2 5-Aminolevulinate <=> Porphobilinogen + 2 H2O (R00036, EC 4.2.1.24). Catalysed by porphobilinogen synthase: hemB (ACM0P6_03375).
Step 5: Porphobilinogen <=> Hydroxymethylbilane. 4 Porphobilinogen + H2O <=> Hydroxymethylbilane + 4 Ammonia (R00084, EC 2.5.1.61). Catalysed by hydroxymethylbilane synthase: hemC (ACM0P6_13005).
Step 6: Hydroxymethylbilane <=> Uroporphyrinogen III. Hydroxymethylbilane <=> Uroporphyrinogen III + H2O (R03165, EC 4.2.1.75). Catalysed by uroporphyrinogen-III synthase: ACM0P6_13010.
Step 7: Uroporphyrinogen III <=> Coproporphyrinogen III. Uroporphyrinogen III <=> Coproporphyrinogen III + 4 CO2 (R03197, EC 4.1.1.37). Catalysed by uroporphyrinogen decarboxylase: hemE (ACM0P6_09575).
Step 8: Coproporphyrinogen III <=> Protoporphyrinogen IX. Coproporphyrinogen III + Oxygen <=> Protoporphyrinogen IX + 2 CO2 + 2 H2O (R03220, EC 1.3.3.3). Catalysed by coproporphyrinogen III oxidase: hemF (ACM0P6_13050). Alternatively: Coproporphyrinogen III + 2 S-Adenosyl-L-methionine <=> Protoporphyrinogen IX + 2 CO2 + 2 L-Methionine + 2 5'-Deoxyadenosine (R06895, EC 1.3.98.3). Catalysed by oxygen-independent coproporphyrinogen III oxidase: hemN (ACM0P6_09630).
Step 9: Protoporphyrinogen IX <=> Protoporphyrin. Protoporphyrinogen IX + 3 Acceptor <=> Protoporphyrin + 3 Reduced acceptor (R12605, EC 1.3.99.-). Catalysed by protoporphyrinogen IX oxidase: hemJ (ACM0P6_09565).
Step 10: Protoporphyrin <=> Heme. Protoporphyrin + Fe2+ <=> Heme + 2 H+ (R00310, EC 4.98.1.1). Catalysed by protoporphyrin/coproporphyrin ferrochelatase: hemH (ACM0P6_10025).

## Riboflavin biosynthesis, plants and bacteria, GTP => riboflavin/FMN/FAD (module M00125, partly present)
Step 1: GTP <=> 2,5-Diamino-6-(5-phospho-D-ribosylamino)pyrimidin-4(3H)-one. GTP + 4 H2O <=> Formate + 2,5-Diamino-6-(5-phospho-D-ribosylamino)pyrimidin-4(3H)-one + 2 Orthophosphate (R00425, EC 3.5.4.25). Catalysed by 3,4-dihydroxy 2-butanone 4-phosphate synthase / GTP cyclohydrolase II: ribB (ACM0P6_09360).
Step 2: 2,5-Diamino-6-(5-phospho-D-ribosylamino)pyrimidin-4(3H)-one <=> 5-Amino-6-(5'-phosphoribosylamino)uracil. 2,5-Diamino-6-(5-phospho-D-ribosylamino)pyrimidin-4(3H)-one + H2O <=> 5-Amino-6-(5'-phosphoribosylamino)uracil + Ammonia (R03459, EC 3.5.4.26). Catalysed by diaminohydroxyphosphoribosylaminopyrimidine deaminase / 5-amino-6-(5-phosphoribosylamino)uracil reductase: ribD (ACM0P6_09350).
Step 3: 5-Amino-6-(5'-phosphoribosylamino)uracil <=> 5-Amino-6-(5'-phospho-D-ribitylamino)uracil. 5-Amino-6-(5'-phospho-D-ribitylamino)uracil + NADP+ <=> 5-Amino-6-(5'-phosphoribosylamino)uracil + NADPH + H+ (R03458, EC 1.1.1.193). Catalysed by diaminohydroxyphosphoribosylaminopyrimidine deaminase / 5-amino-6-(5-phosphoribosylamino)uracil reductase: ribD.
Step 4: 5-Amino-6-(5'-phospho-D-ribitylamino)uracil <=> 5-Amino-6-(1-D-ribitylamino)uracil. Reaction R07280. No gene is listed for this step.
Step 5: New starting compound: D-Ribulose 5-phosphate <=> L-3,4-Dihydroxybutan-2-one 4-phosphate. D-Ribulose 5-phosphate <=> L-3,4-Dihydroxybutan-2-one 4-phosphate + Formate (R07281, EC 4.1.99.12). Catalysed by 3,4-dihydroxy 2-butanone 4-phosphate synthase / GTP cyclohydrolase II: ribB.
Step 6: 5-Amino-6-(1-D-ribitylamino)uracil + L-3,4-Dihydroxybutan-2-one 4-phosphate <=> 6,7-Dimethyl-8-(D-ribityl)lumazine. 5-Amino-6-(1-D-ribitylamino)uracil + L-3,4-Dihydroxybutan-2-one 4-phosphate <=> 6,7-Dimethyl-8-(D-ribityl)lumazine + 2 H2O + Orthophosphate (R04457, EC 2.5.1.78). Catalysed by 6,7-dimethyl-8-ribityllumazine synthase: ribH (ACM0P6_09365).
Step 7: 6,7-Dimethyl-8-(D-ribityl)lumazine <=> Riboflavin. 2 6,7-Dimethyl-8-(D-ribityl)lumazine <=> Riboflavin + 5-Amino-6-(1-D-ribitylamino)uracil (R00066, EC 2.5.1.9). Catalysed by riboflavin synthase: ACM0P6_09355.
Step 8: Riboflavin <=> FMN. ATP + Riboflavin <=> ADP + FMN (R00549, EC 2.7.1.26). Catalysed by riboflavin kinase / FMN adenylyltransferase: ACM0P6_07255.
Step 9: FMN <=> FAD. ATP + FMN <=> Diphosphate + FAD (R00161, EC 2.7.7.2). Catalysed by riboflavin kinase / FMN adenylyltransferase: ACM0P6_07255.

## Methionine biosynthesis, aspartate => homoserine => methionine (module M00017, partly present)
Step 1: L-Aspartate <=> 4-Phospho-L-aspartate. Reaction R00480 (ACM0P6_03550), as in step 1 of module M00016.
Step 2: 4-Phospho-L-aspartate <=> L-Aspartate 4-semialdehyde. Reaction R02291 (ACM0P6_10315), as in step 2 of module M00016.
Step 3: L-Aspartate 4-semialdehyde <=> L-Homoserine. Reaction R01773 (ACM0P6_07500), as in step 3 of module M00018. Alternatively: Reaction R01775 (ACM0P6_07500), as in step 3 of module M00018.
Step 4: L-Homoserine <=> O-Succinyl-L-homoserine. Succinyl-CoA + L-Homoserine <=> CoA + O-Succinyl-L-homoserine (R01777, EC 2.3.1.46). Catalysed by homoserine O-acetyltransferase/O-succinyltransferase: metX (ACM0P6_05115); homoserine O-succinyltransferase/O-acetyltransferase: ACM0P6_04515.
Step 5: O-Succinyl-L-homoserine <=> L-Cystathionine. Reaction R03260. No gene is listed for this step.
Step 6: From the product of step 3: L-Homoserine <=> O-Phospho-L-homoserine. Reaction R01771 (ACM0P6_05525), as in step 4 of module M00018.
Step 7: O-Phospho-L-homoserine <=> L-Cystathionine. Reaction R13363. No gene is listed for this step.
Step 8: L-Cystathionine <=> L-Homocysteine. L-Cystathionine + H2O <=> L-Homocysteine + Ammonia + Pyruvate (R01286, EC 4.4.1.13). Catalysed by cysteine-S-conjugate beta-lyase: metC (ACM0P6_04310).
Step 9: L-Homocysteine <=> L-Methionine. 5-Methyltetrahydrofolate + L-Homocysteine <=> Tetrahydrofolate + L-Methionine (R00946, EC 2.1.1.13). Catalysed by 5-methyltetrahydrofolate--homocysteine methyltransferase: metH (ACM0P6_10600).

## C5 isoprenoid biosynthesis, non-mevalonate pathway (module M00096, partly present)
Step 1: D-Glyceraldehyde 3-phosphate + Pyruvate <=> 1-Deoxy-D-xylulose 5-phosphate. Pyruvate + D-Glyceraldehyde 3-phosphate <=> 1-Deoxy-D-xylulose 5-phosphate + CO2 (R05636, EC 2.2.1.7). Catalysed by 1-deoxy-D-xylulose-5-phosphate synthase: dxs (ACM0P6_03785), dxs (ACM0P6_07950).
Step 2: 1-Deoxy-D-xylulose 5-phosphate <=> 2-C-Methyl-D-erythritol 4-phosphate. 2-C-Methyl-D-erythritol 4-phosphate + NADP+ <=> 1-Deoxy-D-xylulose 5-phosphate + NADPH + H+ (R05688, EC 1.1.1.267). Catalysed by 1-deoxy-D-xylulose-5-phosphate reductoisomerase: dxr (ACM0P6_12710).
Step 3: 2-C-Methyl-D-erythritol 4-phosphate <=> 4-(Cytidine 5'-diphospho)-2-C-methyl-D-erythritol. 2-C-Methyl-D-erythritol 4-phosphate + CTP <=> 4-(Cytidine 5'-diphospho)-2-C-methyl-D-erythritol + Diphosphate (R05633, EC 2.7.7.60). Catalysed by 2-C-methyl-D-erythritol 4-phosphate cytidylyltransferase / 2-C-methyl-D-erythritol 2,4-cyclodiphosphate synthase: ispF (ACM0P6_12235).
Step 4: 4-(Cytidine 5'-diphospho)-2-C-methyl-D-erythritol <=> 2-Phospho-4-(cytidine 5'-diphospho)-2-C-methyl-D-erythritol. 4-(Cytidine 5'-diphospho)-2-C-methyl-D-erythritol + ATP <=> 2-Phospho-4-(cytidine 5'-diphospho)-2-C-methyl-D-erythritol + ADP (R05634, EC 2.7.1.148). Catalysed by 4-diphosphocytidyl-2-C-methyl-D-erythritol kinase: ACM0P6_07920.
Step 5: 2-Phospho-4-(cytidine 5'-diphospho)-2-C-methyl-D-erythritol <=> 2-C-Methyl-D-erythritol 2,4-cyclodiphosphate. 2-Phospho-4-(cytidine 5'-diphospho)-2-C-methyl-D-erythritol <=> 2-C-Methyl-D-erythritol 2,4-cyclodiphosphate + CMP (R05637, EC 4.6.1.12). Catalysed by 2-C-methyl-D-erythritol 4-phosphate cytidylyltransferase / 2-C-methyl-D-erythritol 2,4-cyclodiphosphate synthase: ispF.
Step 6: 2-C-Methyl-D-erythritol 2,4-cyclodiphosphate <=> 1-Hydroxy-2-methyl-2-butenyl 4-diphosphate. 2-C-Methyl-D-erythritol 2,4-cyclodiphosphate + 2 Reduced ferredoxin <=> 1-Hydroxy-2-methyl-2-butenyl 4-diphosphate + H2O + 2 Oxidized ferredoxin (R08689, EC 1.17.7.1). Catalysed by (E)-4-hydroxy-3-methylbut-2-enyl-diphosphate synthase: ispG (ACM0P6_03535). Alternatively: 1-Hydroxy-2-methyl-2-butenyl 4-diphosphate + H2O + Oxidized flavodoxin <=> 2-C-Methyl-D-erythritol 2,4-cyclodiphosphate + Reduced flavodoxin (R10859, EC 1.17.7.3). Catalysed by (E)-4-hydroxy-3-methylbut-2-enyl-diphosphate synthase: ispG.
Step 7: 1-Hydroxy-2-methyl-2-butenyl 4-diphosphate <=> Isopentenyl diphosphate. 1-Hydroxy-2-methyl-2-butenyl 4-diphosphate + 2 Reduced ferredoxin + 2 H+ <=> Isopentenyl diphosphate + 2 Oxidized ferredoxin + H2O (R05884, EC 1.17.7.4). Catalysed by 4-hydroxy-3-methylbut-2-en-1-yl diphosphate reductase: ispH (ACM0P6_05530).
Step 8: Isopentenyl diphosphate <=> Dimethylallyl diphosphate. Reaction R01123. No gene is listed for this step.

## De novo pyrimidine biosynthesis, glutamine (+ PRPP) => UMP (module M00051, partly present)
Step 1: L-Glutamine <=> Carbamoyl phosphate. 2 ATP + L-Glutamine + HCO3- + H2O <=> 2 ADP + Orthophosphate + L-Glutamate + Carbamoyl phosphate (R00575, EC 6.3.5.5). Catalysed by carbamoyl-phosphate synthase large subunit: carB (ACM0P6_05880); carbamoyl-phosphate synthase small subunit: carA (ACM0P6_05875).
Step 2: Carbamoyl phosphate <=> N-Carbamoyl-L-aspartate. Carbamoyl phosphate + L-Aspartate <=> Orthophosphate + N-Carbamoyl-L-aspartate (R01397, EC 2.1.3.2). Catalysed by aspartate carbamoyltransferase catalytic subunit: ACM0P6_07160.
Step 3: N-Carbamoyl-L-aspartate <=> (S)-Dihydroorotate. (S)-Dihydroorotate + H2O <=> N-Carbamoyl-L-aspartate (R01993, EC 3.5.2.3). Catalysed by dihydroorotase: ACM0P6_07165, ACM0P6_07445.
Step 4: (S)-Dihydroorotate <=> Orotate. (S)-Dihydroorotate + Quinone <=> Orotate + Hydroquinone (R01868, EC 1.3.5.2). Catalysed by dihydroorotate dehydrogenase: ACM0P6_06500.
Step 5: Orotate + 5-Phospho-alpha-D-ribose 1-diphosphate <=> Orotidine 5'-phosphate. Orotidine 5'-phosphate + Diphosphate <=> Orotate + 5-Phospho-alpha-D-ribose 1-diphosphate (R01870, EC 2.4.2.10). Catalysed by orotate phosphoribosyltransferase: ACM0P6_03920.
Step 6: Orotidine 5'-phosphate <=> UMP. Orotidine 5'-phosphate <=> UMP + CO2 (R00965, EC 4.1.1.23). Catalysed by orotidine-5'-phosphate decarboxylase: pyrF (ACM0P6_09995).

## Thiamine biosynthesis, prokaryotes, AIR (+ DXP/glycine) => TMP/TPP (module M00895, partly present)
Step 1: Sulfur-carrier protein <=> Adenylyl-[sulfur-carrier protein]. Reaction R07459. No gene is listed for this step.
Step 2: Adenylyl-[sulfur-carrier protein] <=> Thiocarboxy-[sulfur-carrier protein]. Reaction R07461. No gene is listed for this step.
Step 3: New starting compound: Glycine <=> Iminoglycine. Glycine + Oxygen <=> Iminoglycine + Hydrogen peroxide (R07463, EC 1.4.3.19). Catalysed by glycine oxidase: thiO (ACM0P6_00040).
Step 4: 1-Deoxy-D-xylulose 5-phosphate + Iminoglycine + Thiocarboxy-[sulfur-carrier protein] <=> 2-[(2R,5Z)-2-Carboxy-4-methylthiazol-5(2H)-ylidene]ethyl phosphate. 1-Deoxy-D-xylulose 5-phosphate + Iminoglycine + Thiocarboxy-[sulfur-carrier protein] <=> 2-[(2R,5Z)-2-Carboxy-4-methylthiazol-5(2H)-ylidene]ethyl phosphate + Sulfur-carrier protein + 2 H2O (R10247, EC 2.8.1.10). Catalysed by thiazole synthase: ACM0P6_00050.
Step 5: 2-[(2R,5Z)-2-Carboxy-4-methylthiazol-5(2H)-ylidene]ethyl phosphate <=> 2-(2-Carboxy-4-methylthiazol-5-yl)ethyl phosphate. Reaction R09977. No gene is listed for this step.
Step 6: New starting compound: Aminoimidazole ribotide <=> 4-Amino-2-methyl-5-(phosphooxymethyl)pyrimidine. Aminoimidazole ribotide + S-Adenosyl-L-methionine <=> 4-Amino-2-methyl-5-(phosphooxymethyl)pyrimidine + 5'-Deoxyadenosine + L-Methionine + Formate + CO (R03472, EC 4.1.99.17). Catalysed by phosphomethylpyrimidine synthase: thiC (ACM0P6_10490).
Step 7: 4-Amino-2-methyl-5-(phosphooxymethyl)pyrimidine <=> 4-Amino-5-hydroxymethyl-2-methylpyrimidine diphosphate. Reaction R04509 (thiD), as in step 3 of module M00899.
